One subsystem of Fusobacterium nucleatum subsp nucleatum ATCC 25586 (Bhagyasri20/ScRNA_seq), a genome-scale metabolic model of Fusobacterium nucleatum: 3 reactions and 3 genes.
The model file names no subsystems; reactions are grouped by the subsystem or pathway that their identifiers have in BiGG, VMH, KEGG or MetaCyc, so a group may be only a fragment of its pathway.

1. Aminopropanol dehydrogenase
   Ammonioacetone + Proton + Nicotinamide adenine dinucleotide - reduced -> 1-Aminopropan-2-ol + Nicotinamide adenine dinucleotide  (cytosol)

2. 3-Phospho-D-glycerateNAD+ 2-oxidoreductase
   3-Phospho-D-glycerate + Nicotinamide adenine dinucleotide <-> 3-phosphonatooxypyruvate(3-) + Proton + Nicotinamide adenine dinucleotide - reduced  (cytosol)
   Genes: 469604.7.1361.peg or 469604.7.433.peg

3. Threonine aldolase
   L-threonine -> Acetaldehyde + Glycine  (cytosol)
   Genes: 469604.7.295.peg

Subsystem: Glycine, serine, alanine, and threonine metabolism